Pyruvate metabolism in Staphylococcus aureus ST228 10388
Subsystem of AGORA2 Staphylococcus aureus ST228 10388, a genome-scale metabolic model of Staphylococcus aureus ST228 10388, version 2.01. It holds 22 reactions and 26 genes.

1. aldehyde dehydrogenase (aminoacetaldehyde, nad[c]) (AACGLYDH), EC 1.2.1.3
   Aminoacetaldehyde + H2O + NAD+ <=> Glycine + 2 H+ + NADH  (cytosol)
   Genes: Staphylococcus_aureus_ST228_10388__.RAST.CDS.1788 or Staphylococcus_aureus_ST228_10388__.RAST.CDS.1960

2. acetoin dehydrogenase (ACTD), EC 1.1.1.5
   (R)-Acetoin + NAD+ => Diacetyl + H+ + NADH  (cytosol)
   Genes: Staphylococcus_aureus_ST228_10388__.RAST.CDS.96

3. 2-Oxogluterate synthase (AKGS), EC 1.2.4.2, 1.8.1.4, 2.3.1.61
   CO2 + NADH + Succinyl-CoA => 2-Oxoglutarate + CoA + NAD+  (cytosol)
   Genes: Staphylococcus_aureus_ST228_10388__.RAST.CDS.1280 or Staphylococcus_aureus_ST228_10388__.RAST.CDS.1279

4. alcohol dehydrogenase (glycerol) (ALCD19), EC 1.1.1.1
   D-Glyceraldehyde + H+ + NADH <=> Glycerol + NAD+  (cytosol)
   Genes: Staphylococcus_aureus_ST228_10388__.RAST.CDS.118 or Staphylococcus_aureus_ST228_10388__.RAST.CDS.553

5. Dihydroxyacetone phosphotransferase (DHAPT), EC 2.7.1.121
   glycerone + Phosphoenolpyruvate => Dihydroxyacetone phosphate + Pyruvate  (cytosol)
   Genes: Staphylococcus_aureus_ST228_10388__.RAST.CDS.598 or Staphylococcus_aureus_ST228_10388__.RAST.CDS.598 or Staphylococcus_aureus_ST228_10388__.RAST.CDS.597 or Staphylococcus_aureus_ST228_10388__.RAST.CDS.596

6. D-Lactate Dehydrogenase (LDH_D), EC 1.1.1.28
   D-lactate + NAD+ <=> H+ + NADH + Pyruvate  (cytosol)
   Genes: Staphylococcus_aureus_ST228_10388__.RAST.CDS.2403 or Staphylococcus_aureus_ST228_10388__.RAST.CDS.2367

7. pyruvate formate lyase (PFL), EC 2.3.1.54
   CoA + Pyruvate => Acetyl-CoA + Formate  (cytosol)
   Genes: Staphylococcus_aureus_ST228_10388__.RAST.CDS.195 or Staphylococcus_aureus_ST228_10388__.RAST.CDS.196

8. acetaldehyde dehydrogenase (acetylating) (ACALD), EC 1.2.1.10
   Acetaldehyde + CoA + NAD+ <=> Acetyl-CoA + H+ + NADH  (cytosol)
   Genes: Staphylococcus_aureus_ST228_10388__.RAST.CDS.118

9. Acetyl-CoA:carbon-dioxide ligase (ADP-forming) (ACCOACL), EC 6.4.1.2
   Acetyl-CoA + Carboxybiotin-carboxyl-carrier protein => Holocarboxylase (biotin covalent bound to Lys residue of apoC) + Malonyl-CoA  (cytosol)
   Genes: Staphylococcus_aureus_ST228_10388__.RAST.CDS.1564 and Staphylococcus_aureus_ST228_10388__.RAST.CDS.1565

10. phosphotransacetylase (PTAr), EC 2.3.1.8
   Acetyl-CoA + phosphate <=> Acetyl phosphate + CoA  (cytosol)
   Genes: Staphylococcus_aureus_ST228_10388__.RAST.CDS.536

11. acetate kinase (ACKr), EC 2.7.2.1
   Acetate + ATP <=> Acetyl phosphate + ADP  (cytosol)
   Genes: Staphylococcus_aureus_ST228_10388__.RAST.CDS.1575

12. acylphosphatase (2) (ACYP_2), EC 3.6.1.7
   Acetyl phosphate + H2O => Acetate + H+ + phosphate  (cytosol)
   Genes: Staphylococcus_aureus_ST228_10388__.RAST.CDS.1271

13. pyruvate oxidase (POX), EC 1.2.2.2
   H2O + Pyruvate + Ubiquinone-8 => Acetate + CO2 + Ubiquinol-8  (cytosol)
   Genes: Staphylococcus_aureus_ST228_10388__.RAST.CDS.2382 or Staphylococcus_aureus_ST228_10388__.RAST.CDS.2382

14. pyruvate decarboxylase (PYRDC), EC 4.1.1.1
   H+ + Pyruvate => Acetaldehyde + CO2  (cytosol)
   Genes: Staphylococcus_aureus_ST228_10388__.RAST.CDS.157

15. Hydroxyacylglutathione Hydrolase (GLYOX), EC 3.1.2.6
   H2O + (R)-S-lactoylglutathionate(1-) => Reduced glutathione + H+ + D-lactate  (cytosol)
   Genes: Staphylococcus_aureus_ST228_10388__.RAST.CDS.1414

16. D-Lactate dehydrogenase irreversible (D_LACD), EC 1.1.2.4, 1.1.2.5
   2 Ferricytochrome c + D-lactate => 2 Ferrocytochrome C + 2 H+ + Pyruvate  (cytosol)
   Genes: Staphylococcus_aureus_ST228_10388__.RAST.CDS.2403 or Staphylococcus_aureus_ST228_10388__.RAST.CDS.2367

17. D-lactate dehydrogenase (LDH_D2), EC 1.1.2.4
   D-lactate + Ubiquinone-8 => Pyruvate + Ubiquinol-8  (cytosol)
   Genes: Staphylococcus_aureus_ST228_10388__.RAST.CDS.2403 or Staphylococcus_aureus_ST228_10388__.RAST.CDS.2367

18. Lactaldehyde Dehydrogenase (LCADi), EC 1.2.1.22
   H2O + (S)-lactaldehyde + NAD+ => 2 H+ + L-lactate + NADH  (cytosol)
   Genes: Staphylococcus_aureus_ST228_10388__.RAST.CDS.137

19. L-Lactate dehydrogenase, irreversible (L_LACD)
   2 Ferricytochrome c + L-lactate => 2 Ferrocytochrome C + 2 H+ + Pyruvate  (cytosol)
   Genes: Staphylococcus_aureus_ST228_10388__.RAST.CDS.2454 or Staphylococcus_aureus_ST228_10388__.RAST.CDS.210

20. L-Lactate dehydrogenase (ubiquinone) (L_LACD2), EC 1.1.2.3
   L-lactate + Ubiquinone-8 => Pyruvate + Ubiquinol-8  (cytosol)
   Genes: Staphylococcus_aureus_ST228_10388__.RAST.CDS.2454 or Staphylococcus_aureus_ST228_10388__.RAST.CDS.210

21. L-Lactate dehydrogenase (menaquinone) (L_LACD3), EC 1.1.2.3
   L-lactate + Menaquinone 8 => Menaquinol 8 + Pyruvate  (cytosol)
   Genes: Staphylococcus_aureus_ST228_10388__.RAST.CDS.2454 or Staphylococcus_aureus_ST228_10388__.RAST.CDS.210

22. Malic Enzyme (NADP) (ME2), EC 1.1.1.40
   L-malate + NADP+ => CO2 + NADPH + Pyruvate  (cytosol)
   Genes: Staphylococcus_aureus_ST228_10388__.RAST.CDS.1566